Xylene degradation in Gallibacterium anatis (strain UMN179)
Subsystem of Path2Models BMID000000141835, a genome-scale metabolic model of Gallibacterium anatis (strain UMN179). It holds 3 reactions and 2 genes.
The model assigns no subsystems; reactions are grouped by the KEGG pathway of their KEGG reaction, so a group may be only a fragment of its pathway. Arrows are two-way because the pipeline did not curate directions.

reaction | equation | compartment | EC | gene rule | PMID
MNXR353_i: acetaldehyde:NAD+ oxidoreductase (CoA-acetylating) | H(+) + NADH(2-) + acetyl-CoA(4-) <-> CoA + acetaldehyde + NAD(+) | intracellular | 1.2.1.10 | UMN179_01404 or MetaCyc_GHKG_1454_MONOMER | -
MNXR55808_i: R05297 | 2-Hydroxy-cis-hex-2,4-dienoate + H2O <-> 4-hydroxy-2-oxohexanoate | intracellular | 4.2.1.132, 4.2.1.80 | - | -
MNXR2998_i: R05298 | pyruvate + propanal <-> 4-hydroxy-2-oxohexanoate | intracellular | 4.1.3.-, 4.1.3.39 | - | -

Genes: UMN179_01404, MetaCyc_GHKG_1454_MONOMER